One subsystem of FastCoreTest (opencobra/cobratoolbox), a genome-scale metabolic model of Homo sapiens: 130 reactions and 10 genes.

reaction | equation | compartment | EC | gene rule | PMID
11-deoxycortisol intracellular transport | 11-deoxycortisol [cytosol] <-> 11-deoxycortisol [endoplasmic reticulum] | several | - | - | -
11-deoxycorticosterone intracellular transport | 11-deoxycorticosterone [cytosol] <-> 11-deoxycorticosterone [endoplasmic reticulum] | several | - | - | -
glucuronidated compound transport | 5alpha-Dihydrotestosterone glucuronide [cytosol] <-> 5alpha-Dihydrotestosterone glucuronide [endoplasmic reticulum] | several | - | - | -
5 alpha dihydrotesterone intracellular transport | 17beta-hydroxy-5alpha-androstan-3-one [endoplasmic reticulum] <-> 17beta-hydroxy-5alpha-androstan-3-one [cytosol] | several | - | - | 12770731
hydroxylated testosterone transport | 6 beta hydroxy testosterone [cytosol] <-> 6 beta hydroxy testosterone [endoplasmic reticulum] | several | - | - | -
cholesterol precursor intracellular transport | cholesta-5,7-dien-3beta-ol [endoplasmic reticulum] <-> cholesta-5,7-dien-3beta-ol [cytosol] | several | - | - | 12770731
acetaldehyde reversible transport (ER) | acetaldehyde [endoplasmic reticulum] <-> acetaldehyde [cytosol] | several | - | - | 9028626
acetyl-coa transport | Acetyl-CoA [cytosol] <-> Acetyl-CoA [endoplasmic reticulum] | several | - | SLC33A1 | 12739170
S-Adenosyl-L-homocysteine intracellular diffusion | S-Adenosyl-L-homocysteine [cytosol] <-> S-Adenosyl-L-homocysteine [endoplasmic reticulum] | several | - | - | -
S-Adenosyl-L-methionine intracellular diffusion | S-Adenosyl-L-methionine [cytosol] <-> S-Adenosyl-L-methionine [endoplasmic reticulum] | several | - | - | -
glucuronidated compound transport (ER) | androsterone 3-glucosiduronic acid [cytosol] <-> androsterone 3-glucosiduronic acid [endoplasmic reticulum] | several | - | - | -
androsterone intracellular transport | androsterone [endoplasmic reticulum] <-> androsterone [cytosol] | several | - | - | 12770731
intracellular transport | arachidonate [cytosol] <-> arachidonate [endoplasmic reticulum] | several | - | - | -
Utilized transport | arachidonate [cytosol] + L-Carnitine [endoplasmic reticulum] <-> L-Carnitine [cytosol] + arachidonate [endoplasmic reticulum] | several | - | - | 17466261
Active transport | L-Carnitine [cytosol] <-> L-Carnitine [endoplasmic reticulum] | several | - | - | 10460205, 1296165, 16288981, 17466261, 2199597, 6219439, 6361812, 8353366
Mitochondrial Carrier (MC) TCDB:2.A.29.8.3 | L-Carnitine [cytosol] + O-acetylcarnitine [endoplasmic reticulum] <-> O-acetylcarnitine [cytosol] + L-Carnitine [endoplasmic reticulum] | several | - | SLC25A20 | 14598172, 1735445, 18406340, 1988962, 2351134, 2355017, 6361812, 7892212, 8132483
Facilitated diffusion | L-Carnitine [cytosol] + L-palmitoylcarnitine [endoplasmic reticulum] <-> L-palmitoylcarnitine [cytosol] + L-Carnitine [endoplasmic reticulum] | several | - | - | 14598172, 1735445, 18406340, 1988962, 2351134, 2355017, 6361812, 7892212, 8132483
Utilized transport | L-Carnitine [endoplasmic reticulum] + Hexadecanoate (n-C16:0) [cytosol] <-> L-Carnitine [cytosol] + Hexadecanoate (n-C16:0) [endoplasmic reticulum] | several | - | - | 17466261
Utilized transport | L-Carnitine [endoplasmic reticulum] + octadecenoate (n-C18:1) [cytosol] <-> L-Carnitine [cytosol] + octadecenoate (n-C18:1) [endoplasmic reticulum] | several | - | - | 17466261
Utilized transport | L-Carnitine [endoplasmic reticulum] + stearidonic acid C18:4, n-3 [cytosol] <-> L-Carnitine [cytosol] + stearidonic acid C18:4, n-3 [endoplasmic reticulum] | several | - | - | 17466261
Utilized transport | L-Carnitine [endoplasmic reticulum] + linoleate [cytosol] <-> L-Carnitine [cytosol] + linoleate [endoplasmic reticulum] | several | - | - | 17466261
Utilized transport | L-Carnitine [cytosol] + gamma-linolenate [endoplasmic reticulum] -> L-Carnitine [endoplasmic reticulum] + gamma-linolenate [cytosol] | several | - | - | 17466261
Utilized transport | L-Carnitine [endoplasmic reticulum] + Hexadecenoate (n-C16:1) [cytosol] <-> L-Carnitine [cytosol] + Hexadecenoate (n-C16:1) [endoplasmic reticulum] | several | - | - | 17466261
Utilized transport | L-Carnitine [cytosol] + alpha-linolenate [endoplasmic reticulum] -> L-Carnitine [endoplasmic reticulum] + alpha-linolenate [cytosol] | several | - | - | 17466261
Utilized transport | L-Carnitine [cytosol] + Dihomo-gamma-linolenate [endoplasmic reticulum] -> L-Carnitine [endoplasmic reticulum] + dihomo-gamma-linolenic acid (n-6) [cytosol] | several | - | - | 17466261
Transport of octadecenoyl coA into the enterocytes | 2 octadecenoate (n-C18:1) [cytosol] <-> 2 octadecenoate (n-C18:1) [endoplasmic reticulum] | several | - | FABP1 | 9555061, 9054409, 9082452, 20522896, 19280719
palmitate ER export | Hexadecanoate (n-C16:0) [endoplasmic reticulum] -> Hexadecanoate (n-C16:0) [cytosol] | several | - | - | -
Asn-X-Ser/Thr transport (from ER to lysosome) | protein-linked asparagine residue (N-glycosylation site) [endoplasmic reticulum] <-> protein-linked asparagine residue (N-glycosylation site) [lysosome] | several | - | - | 10823827, 12845534
ADP/ATP transporter, endoplasmic reticulum | ATP [cytosol] + ADP [endoplasmic reticulum] <-> ADP [cytosol] + ATP [endoplasmic reticulum] | several | 2.7.4.6 | - | -
AMP/ATP transporter, endoplasmic reticulum | ATP [cytosol] + AMP [endoplasmic reticulum] <-> AMP [cytosol] + ATP [endoplasmic reticulum] | several | - | - | -
glucuronidated compound transport | bis(beta-glucosyluronate)bilirubin [cytosol] <-> bis(beta-glucosyluronate)bilirubin [endoplasmic reticulum] | several | - | - | -
glucuronidated compound transport | mono(glucosyluronic acid)bilirubin(2-) [cytosol] <-> mono(glucosyluronic acid)bilirubin(2-) [endoplasmic reticulum] | several | - | - | -
lipid, flip-flop intracellular transport | bilirubin(2-) [cytosol] <-> bilirubin(2-) [endoplasmic reticulum] | several | - | - | 12840657
Resistance-Nodulation-Cell Division (RND) TCDB:2.A.65.1.1 | Sodium [cytosol] + bilirubin(2-) [cytosol] <-> bilirubin(2-) [endoplasmic reticulum] + Sodium [endoplasmic reticulum] | several | - | CP | 11023036, 1554704, 18021224, 4553030, 8725559
ceramide transport protein | N-acylsphingosine [cytosol] <-> N-acylsphingosine [endoplasmic reticulum] | several | - | CERT1 | 12803919, 14685229, 15596449, 15907394
ceramide transport protein | D-glucosyl-N-acylsphingosine [cytosol] <-> D-glucosyl-N-acylsphingosine [endoplasmic reticulum] | several | - | CERT1 | 12803919, 14685229, 15596449, 15907394
choline intracellular transport | Choline [endoplasmic reticulum] <-> Choline [cytosol] | several | - | - | -
CO2 endoplasmic reticular transport via diffusion | CO2 [cytosol] <-> CO2 [endoplasmic reticulum] | several | - | - | -
COA transporter, endoplasmic reticulum | CoA [cytosol] <-> CoA [endoplasmic reticulum] | several | - | - | -
diacylglycerol ER export | diglyceride [endoplasmic reticulum] -> diglyceride [cytosol] | several | - | - | -
Dehydroepiandrosterone transport | 3beta-hydroxyandrost-5-en-17-one [endoplasmic reticulum] <-> 3beta-hydroxyandrost-5-en-17-one [cytosol] | several | 2.8.2.2 | - | 11535246, 1588921
xenobiotic transport | hydroxylated ebastine [endoplasmic reticulum] <-> hydroxylated ebastine [cytosol] | several | - | - | -
xenobiotic transport | Ebastine c [endoplasmic reticulum] <-> Ebastine c [cytosol] | several | - | - | -
glucuronidated compound transport | 17beta-estradiol 3-glucosiduronic acid [cytosol] <-> 17beta-estradiol 3-glucosiduronic acid [endoplasmic reticulum] | several | - | - | -
estradiol intracellular transport | Estradiol c [endoplasmic reticulum] <-> Estradiol c [cytosol] | several | - | - | 12770731
glucuronidated compound transport | estrone 3-glucosiduronic acid [cytosol] <-> estrone 3-glucosiduronic acid [endoplasmic reticulum] | several | - | - | -
estrone intracellular transport | Estrone cytosol [endoplasmic reticulum] <-> Estrone cytosol [cytosol] | several | - | - | 12770731
FADH2 transporter, endoplasmic reticulum | FADH2 [cytosol] -> FADH2 [endoplasmic reticulum] | several | - | - | -
FAD transporter, endoplasmic reticulum | FAD [endoplasmic reticulum] -> FAD [cytosol] | several | - | - | -
FOR transporter, endoplasmic reticulum | Formate [cytosol] <-> Formate [endoplasmic reticulum] | several | - | - | -
glucose 6-phosphate endoplasmic reticular transport via diffusion | D-Glucose 6-phosphate [cytosol] <-> D-Glucose 6-phosphate [endoplasmic reticulum] | several | - | SLC37A4 | 11032333, 11140953, 11879177, 9428641
glucosaminyl-acylphosphatidylinositol ER flippase | glucosaminyl-acylphosphatidylinositol [cytosol] -> glucosaminyl-acylphosphatidylinositol [endoplasmic reticulum] | several | - | - | 14517336
D-glucurono-6,3-lactone transport, endoplasmic reticulum | D-glucurono-6,3-lactone [cytosol] <-> D-glucurono-6,3-lactone [endoplasmic reticulum] | several | - | - | 3779687
glucose transport, endoplasmic reticulum | D-glucose [cytosol] <-> D-glucose [endoplasmic reticulum] | several | - | - | 11879177
glucuronate endoplasmic reticular transport | D-glucuronate [cytosol] -> D-glucuronate [endoplasmic reticulum] | several | - | - | -
intracellular transport | L-glutamate(1-) [cytosol] <-> L-glutamate(1-) [endoplasmic reticulum] | several | - | - | -
glutathione transport via diffusion | Reduced glutathione [cytosol] <-> Reduced glutathione [endoplasmic reticulum] | several | - | - | -
gulonolactone endoplasmic reticular transport | L-gulono-1,4-lactone [cytosol] -> L-gulono-1,4-lactone [endoplasmic reticulum] | several | - | - | 11458272
L-gulonate endoplasmic reticular export | L-gulonate [endoplasmic reticulum] -> L-gulonate [cytosol] | several | - | - | -
H2O endoplasmic reticulum transport | H2O [cytosol] <-> H2O [endoplasmic reticulum] | several | - | - | -
hydroxylated estrogen derivative transport | 4,17 dihydroxy estradiol [cytosol] <-> 4,17 dihydroxy estradiol [endoplasmic reticulum] | several | - | - | -
H transporter, endoplasmic reticulum | H+ [cytosol] <-> H+ [endoplasmic reticulum] | several | - | - | -
leukotriene intracellular transport | leukotriene A4(1-) [cytosol] <-> leukotriene A4(1-) [endoplasmic reticulum] | several | - | - | -
leukotriene intracellular transport | Leukotriene D4 [cytosol] <-> Leukotriene D4 [endoplasmic reticulum] | several | - | - | -
mannose efflux from endoplasmic reticulum | D-Mannose [endoplasmic reticulum] -> D-Mannose [cytosol] | several | - | - | -
NADH transporter, endoplasmic reticulum | NADH [cytosol] -> NADH [endoplasmic reticulum] | several | - | - | -
NADPH transporter, endoplasmic reticulum | NADPH [cytosol] -> NADPH [endoplasmic reticulum] | several | - | - | -
NADP transporter, endoplasmic reticulum | NADP+ [endoplasmic reticulum] -> NADP+ [cytosol] | several | - | - | -
NAD transporter, endoplasmic reticulum | NAD+ [endoplasmic reticulum] -> NAD+ [cytosol] | several | - | - | -
O2  transport, endoplasmic reticulum | O2 [cytosol] <-> O2 [endoplasmic reticulum] | several | - | - | -
phosphatidate scramblase | phosphatidate(2-) [cytosol] <-> phosphatidate(2-) [endoplasmic reticulum] | several | - | - | 10856717
phosphatidylcholine scramblase | Phosphatidylcholine [cytosol] <-> Phosphatidylcholine [endoplasmic reticulum] | several | - | - | 10856717
phosphatidylethanolamine scramblase | phosphatidylethanolamine [cytosol] <-> phosphatidylethanolamine [endoplasmic reticulum] | several | - | - | 10856717, 15311932
transport of lysophosphatidylethanolamine into the enterocytes | 2 phosphatidylethanolamine [cytosol] <-> 2 phosphatidylethanolamine [endoplasmic reticulum] | several | - | FABP1 | 9555061, 9054409, 9082452, 20522896, 19280719
phosphate transport, endoplasmic reticulum | phosphate [endoplasmic reticulum] <-> phosphate [cytosol] | several | - | SLC37A4 | 11879177
Diphosphate transporter, endoplasmic reticulum | Diphosphate [cytosol] <-> Diphosphate [endoplasmic reticulum] | several | - | - | -
pregnenolone intracellular transport | pregnenolone [cytosol] <-> pregnenolone [endoplasmic reticulum] | several | - | - | -
Prostaglandin I2 transport (ER) | prostaglandin I2(1-) [cytosol] <-> prostaglandin I2(1-) [endoplasmic reticulum] | several | - | - | 12827517, 12883891, 9187257
retinoyl glucuronide efflux (13-cis) from ER | 13-cis-retinoyl glucuronide [endoplasmic reticulum] -> 13-cis-retinoyl glucuronide [cytosol] | several | - | - | 14704335, 2324641
retinoyl glucuronide efflux (13-cis) | 13-cis-retinoyl glucuronide [cytosol] -> 13-cis-retinoyl glucuronide [extracellular space] | several | - | - | 14704335, 2324641
retinoyl glucuronide efflux from ER | retinoyl glucuronide [endoplasmic reticulum] -> retinoyl glucuronide [cytosol] | several | - | - | 14704335, 2324641
retinoic acid transport in ER | all-trans-retinoate [cytosol] -> all-trans-retinoate [endoplasmic reticulum] | several | - | - | 14704335
retinoic acid transport in ER (13-cis) | 13-cis-retinoate [cytosol] -> 13-cis-retinoate [endoplasmic reticulum] | several | - | - | 14704335
sph1p intracellular transport | (2S,3R)-2-azaniumyl-3-hydroxyoctadecyl phosphate [cytosol] <-> (2S,3R)-2-azaniumyl-3-hydroxyoctadecyl phosphate [endoplasmic reticulum] | several | - | - | 15052333, 15585321
sphinganine intracellular transport | sphinganine(1+) [endoplasmic reticulum] <-> sphinganine(1+) [cytosol] | several | - | - | -
sphingosine intracellular transport | sphingosine(1+) [cytosol] <-> sphingosine(1+) [endoplasmic reticulum] | several | - | - | -
sphingosine-1-phosphate transport | sphingosine 1-phosphate(1-) [cytosol] <-> sphingosine 1-phosphate(1-) [endoplasmic reticulum] | several | - | - | 15052333, 15585321, 10751414
glucuronidated compound transport | testosterone 3-glucosiduronic acid [cytosol] <-> testosterone 3-glucosiduronic acid [endoplasmic reticulum] | several | - | - | -
testosterone intracellular transport | testosterone [endoplasmic reticulum] <-> testosterone [cytosol] | several | - | - | 12770731
thromboxane A2 intracellular transport | thromboxane A2(1-) [cytosol] <-> thromboxane A2(1-) [endoplasmic reticulum] | several | - | - | -
lipid, flip-flop intracellular transport | 7alpha,12alpha-Dihydroxycholest-4-en-3-one [cytosol] <-> 7alpha,12alpha-Dihydroxycholest-4-en-3-one [endoplasmic reticulum] | several | - | - | 12840657
24 trihydroxy cholesterol transport | (24S)-7alpha,24-dihydroxycholesterol [endoplasmic reticulum] <-> (24S)-7alpha,24-dihydroxycholesterol [cytosol] | several | - | - | -
25 trihydroxy cholesterol transport | 7alpha,25-dihydroxycholesterol [endoplasmic reticulum] <-> 7alpha,25-dihydroxycholesterol [cytosol] | several | - | - | -
27 trihydroxy cholesterol transport | 7alpha,26-dihydroxycholesterol [endoplasmic reticulum] <-> 7alpha,26-dihydroxycholesterol [cytosol] | several | - | - | -
Free diffusion | alpha-D-Ribose 5-phosphate [cytosol] <-> alpha-D-Ribose 5-phosphate [endoplasmic reticulum] | several | - | - | 7419607
Free diffusion | D-ribulose 5-phosphate(2-) [cytosol] <-> D-ribulose 5-phosphate(2-) [endoplasmic reticulum] | several | - | - | 16756494
Postulated transport reaction | UDPglucose [cytosol] <-> UDPglucose [endoplasmic reticulum] | several | - | - | 7050120
UDP-Glc endoplasmic reticulum transport via CMP antiport | UDPglucose [cytosol] + UMP [endoplasmic reticulum] <-> UMP [cytosol] + UDPglucose [endoplasmic reticulum] | several | - | - | 10369669
UDPGlcA endoplasmic reticulum transport via UMP antiport | UMP [cytosol] + UDP-D-glucuronate [endoplasmic reticulum] <-> UDP-D-glucuronate [cytosol] + UMP [endoplasmic reticulum] | several | - | SLC35D1 | 11322953
Utilized transport | UDP-D-glucuronate [cytosol] <-> UDP-D-glucuronate [endoplasmic reticulum] | several | - | - | 16611737, 18307097
UMP transport (ER) | UMP [cytosol] <-> UMP [endoplasmic reticulum] | several | 2.7.4.14 | - | 10462544, 11912132
Drug/Metabolite Transporter (DMT) TCDB:2.A.7.12.7 | UDP-N-acetyl-alpha-D-glucosamine(2-) [cytosol] + UMP [endoplasmic reticulum] -> UMP [cytosol] + UDP-N-acetyl-alpha-D-glucosamine(2-) [endoplasmic reticulum] | several | - | SLC35A3 | 12759756, 17466261, 9759482
Postulated transport reaction | N-acetyl-D-glucosamine [cytosol] <-> N-acetyl-D-glucosamine [endoplasmic reticulum] | several | - | - | 3988731, 6706970, 7050120
Transport reaction | N-acetyl-D-glucosamine [lysosome] <-> N-acetyl-D-glucosamine [endoplasmic reticulum] | several | - | - | 3988731, 6706970, 7050120
Transport reaction | arachidonate [lysosome] -> arachidonate [endoplasmic reticulum] | several | - | - | 11023036, 12739169, 12856180, 12883891, 1554704, 18021224, 4553030, 793184, 8725559, 8781017
Transport reaction | Hexadecanoate (n-C16:0) [lysosome] -> Hexadecanoate (n-C16:0) [endoplasmic reticulum] | several | - | - | 11023036, 12739169, 12856180, 12883891, 1554704, 18021224, 4553030, 793184, 8725559, 8781017
Postulated transport reaction | N-acetyl-D-mannosamine [endoplasmic reticulum] -> N-acetyl-D-mannosamine [extracellular space] | several | - | - | 14739191, 14977409, 14998787, 16109384, 16171773, 16750224
Active transport | Cholate [cytosol] <-> Cholate [endoplasmic reticulum] | several | - | - | 15975683
solute carrier family 27 (fatty acid transporter), member 5  TCDB:4.C.1.1.5 TCDB:4.C.1.1.8 | stearidonic acid C18:4, n-3 [lysosome] -> stearidonic acid C18:4, n-3 [endoplasmic reticulum] | several | - | SLC27A5 | 11023036, 12739169, 12856180, 12883891, 1554704, 18021224, 4553030, 793184, 8725559, 8781017
Postulated transport reaction | choloyl-CoA(4-) [endoplasmic reticulum] <-> choloyl-CoA(4-) [cytosol] | several | - | - | 10884298, 6469982
Facilitated diffusion | chenodeoxycholate [cytosol] <-> chenodeoxycholate [endoplasmic reticulum] | several | - | - | 15975683
Postulated transport reaction | N-[(R)-pantothenoyl]-L-cysteinate [cytosol] <-> N-[(R)-pantothenoyl]-L-cysteinate [mitochondrion] | several | - | - | 14598172, 1735445, 18406340, 1988962, 2351134, 2355017, 6361812, 7892212, 8132483
Transport reaction | 3alpha,7alpha-Dihydroxy-5beta-cholestanate [cytosol] -> 3alpha,7alpha-Dihydroxy-5beta-cholestanate [endoplasmic reticulum] | several | - | - | 12543708
Transport reaction | 3alpha,7alpha,12alpha-Trihydroxy-5beta-cholestanoate [cytosol] -> 3alpha,7alpha,12alpha-Trihydroxy-5beta-cholestanoate [endoplasmic reticulum] | several | - | - | 12543708
Transport reaction | chenodeoxycholoyl coenzyme a [endoplasmic reticulum] <-> chenodeoxycholoyl coenzyme a [cytosol] | several | - | - | 10884298, 6469982
Vesicular transport | cholesterol [lysosome] <-> cholesterol [endoplasmic reticulum] | several | - | - | 10772724, 12856181
transport of cholesterol into the cytosol | cholesterol [endoplasmic reticulum] <-> cholesterol [cytosol] | several | - | - | 11229876
Vesicular transport | Hexadecenoate (n-C16:1) [lysosome] -> Hexadecenoate (n-C16:1) [endoplasmic reticulum] | several | - | - | 11023036, 12739169, 12856180, 12883891, 1554704, 18021224, 4553030, 793184, 8725559, 8781017
Transport reaction | linoleic coenzyme A [cytosol] <-> linoleic coenzyme A [endoplasmic reticulum] | several | - | - | 17466261
Major Facilitator(MFS) TCDB:2.A.1.4.5 | phosphate [endoplasmic reticulum] + D-Glucose 6-phosphate [cytosol] -> phosphate [cytosol] + D-Glucose 6-phosphate [endoplasmic reticulum] | several | - | SLC37A4 | 12811562
ATP-binding Cassette (ABC) TCDB:3.A.1.208.8 | H2O [cytosol] + ATP [cytosol] + 2-[(4R)-4-[(1S,2S,5R,7R,10R,11S,14R,15R)-2,15-dimethyl-5-(sulfonatooxy)tetracyclo[8.7.0.0^{2,7}.0^{11,15}]heptadecan-14-yl]pentanamido]ethane-1-sulfonate [cytosol] -> ADP [cytosol] + H+ [cytosol] + phosphate [cytosol] + 2-[(4R)-4-[(1S,2S,5R,7R,10R,11S,14R,15R)-2,15-dimethyl-5-(sulfonatooxy)tetracyclo[8.7.0.0^{2,7}.0^{11,15}]heptadecan-14-yl]pentanamido]ethane-1-sulfonate [extracellular space] | several | - | ABCC1 | 17404808
Utilized transport | phosphate [cytosol] + Sodium [cytosol] <-> phosphate [endoplasmic reticulum] + Sodium [endoplasmic reticulum] | several | - | - | 17466261
Utilized transport | Diphosphate [cytosol] + phosphate [endoplasmic reticulum] <-> phosphate [cytosol] + Diphosphate [endoplasmic reticulum] | several | - | - | 8691743
Utilized transport | gamma-linolenoyl-CoA(4-) [cytosol] <-> gamma-linolenoyl-CoA(4-) [endoplasmic reticulum] | several | - | - | 10049700, 10574970, 11389679, 11557028, 11564694, 12824232, 12930836, 14574404, 16288981, 911815
Utilized transport | dihomo-gamma-linolenyl coenzyme A [cytosol] <-> dihomo-gamma-linolenyl coenzyme A [endoplasmic reticulum] | several | - | - | 10049700, 10574970, 11389679, 11557028, 11564694, 12824232, 12930836, 14574404, 16288981, 911815
transport of 5-HPETE into the enterocytes | 2 5(S)-HPETE(1-) [cytosol] <-> 2 5(S)-HPETE(1-) [endoplasmic reticulum] | several | - | FABP1 | 9555061, 9054409, 9082452, 20522896, 19280719
transport of palmitoyl coA into the enterocytes | 2 Palmitoyl-CoA (n-C16:0CoA) [cytosol] <-> 2 Palmitoyl-CoA (n-C16:0CoA) [endoplasmic reticulum] | several | - | FABP1 | 9555061, 9054409, 9082452, 20522896, 19280719
transport of Farnesyl diphosphate into the endoplasmic reticulum | Farnesyl diphosphate [cytosol] <-> Farnesyl diphosphate [endoplasmic reticulum] | several | - | - | -
lipid, flip-flop intracellular transport | 7alpha-hydroxycholest-4-en-3-one [cytosol] <-> 7alpha-hydroxycholest-4-en-3-one [endoplasmic reticulum] | several | - | - | 12840657
Active transport | H2O [endoplasmic reticulum] + ATP [endoplasmic reticulum] + 7alpha-hydroxycholest-4-en-3-one [endoplasmic reticulum] -> 7alpha-hydroxycholest-4-en-3-one [cytosol] + ADP [endoplasmic reticulum] + H+ [endoplasmic reticulum] + phosphate [endoplasmic reticulum] | several | - | - | 12543708

Subsystem: Transport, endoplasmic reticular